One subsystem of AGORA2 Escherichia coli 3003, a genome-scale metabolic model of Escherichia coli 3003, version 2.01: 5 reactions and 4 genes.

reaction | equation | compartment | EC | gene rule | PMID
UDP-apiose:apigenin 7-O-beta-D-glucoside 2-O-beta-D-apiofuranosyltransferase | Apigenin 7-O-beta-D-glucoside + UDP-apiose <-> Apigenin 7-O-[beta-D-apiosyl-(1->2)-beta-D-glucoside] + H+ + UDP | cytosol | - | EC3003_RS02315 | -
ATP:L-arabinose 1-phosphotransferase | L-arabinose + ATP <-> ADP + beta-L-Arabinose 1-phosphate | cytosol | - | WP_000144066.1 or EC3003_RS19970 | -
a-galactosidase (melibiose) | H2O + Melibiose -> D-Galactose + D-glucose | cytosol | 3.2.1.22 | EC3003_RS21660 | -
a-galactosidase (stachyose) | H2O + Stachyose <-> D-Galactose + Raffinose | cytosol | 3.2.1.22 | EC3003_RS21660 | -
Raffinose galactohydrolase | H2O + Raffinose -> D-Galactose + Sucrose | cytosol | 3.2.1.22 | EC3003_RS21660 | -

Subsystem: Plant polysaccharide degradation